One subsystem of KBase model GCF_000967915.1, a genome-scale metabolic model of Acholeplasma brassicae: 8 reactions and 6 genes.
The model file names no subsystems; reactions are grouped by the subsystem or pathway that their identifiers have in BiGG, VMH, KEGG or MetaCyc, so a group may be only a fragment of its pathway.

1. UTP:alpha-D-glucose-1-phosphate uridylyltransferase, EC 2.7.7.9
   UTP + Glucose-1-phosphate <=> PPi + UDP-glucose  (cytosol)
   Genes: BN853_RS04440

2. D-Galacturonate aldose-ketose-isomerase, EC 5.3.1.12
   D-Galacturonate <=> D-Tagaturonate  (cytosol)
   Genes: BN853_RS04280

3. D-Altronate:NAD+ 3-oxidoreductase, EC 1.1.1.58
   NAD + D-Altronate <=> NADH + H+ + D-Tagaturonate  (cytosol)
   Genes: BN853_RS04270

4. ATP:L-xylulose 1-phosphotransferase, EC 2.7.1.5
   ATP + L-Lyxulose <=> ADP + H+ + L-Xylulose 1-phosphate  (cytosol)
   Genes: BN853_RS00430

5. D-Mannonate:NAD+ 5-oxidoreductase, EC 1.1.1.57
   NAD + D-Mannonate <=> NADH + H+ + D-Fructuronate  (cytosol)
   Genes: BN853_RS07985

6. D-glucuronate aldose-ketose-isomerase, EC 5.3.1.12
   Glucuronate <=> D-Fructuronate  (cytosol)
   Genes: BN853_RS04280

7. L-Arabitol:NADP+ 1-oxidoreductase, EC 1.1.1.21
   NADP + L-Lyxitol <=> NADPH + H+ + L-Arabinose  (cytosol)
   Genes: BN853_RS04265

8. 2,5-dioxopentanoate:NADP+ 5-oxidoreductase, EC 1.2.1.26, 1.2.1.3
   H2O + NADP + 2,5-Dioxopentanoate => NADPH + 2-Oxoglutarate + 2 H+  (cytosol)

Genes: BN853_RS04440, BN853_RS04280, BN853_RS04270, BN853_RS00430, BN853_RS07985, BN853_RS04265

Subsystem: Pentose and glucuronate interconversions